One subsystem of workspaceWorkingMsiModel25Aug (franciscozorrilla/Chalmers-iGEM2018), a genome-scale metabolic model of an organism or community that the file does not name: 29 reactions and 27 genes.

1. HMR_4122, EC 1.1.1.22
   H2O + 2 NAD+ + UDP-glucose => 2 H+ + 2 NADH + UDP-glucuronate  (system)
   Genes: UGDH

2. HMR_4837, EC 3.2.1.28
   H2O + trehalose => 2 glucose  (system)
   Genes: TREH or PGGHG

3. HMR_9727, EC 2.4.1.11
   UDP-glucose => UDP + glycogen  (system)
   Genes: GYS1 or GYS2 or PPP1R3B or PPP1R3C

4. HMR_8568, EC 3.2.1.1
   H2O + maltodecaose => fructose + maltononaose  (system)
   Genes: LYZL1 or AMY1B or AMY1C or AMY1A or AMY2B or AMY2A

5. Alpha-Amylase, EC 3.2.1.1
   2 H2O + maltononaose => 2 fructose + maltoheptaose  (system)
   Genes: LYZL1 or AMY1B or AMY1C or AMY1A or AMY2B or AMY2A

6. Alpha-Amylase, EC 3.2.1.1
   H2O + maltoheptaose => fructose + maltohexaose  (system)
   Genes: LYZL1 or AMY1B or AMY1C or AMY1A or AMY2B or AMY2A

7. Alpha-Amylase, EC 3.2.1.1
   H2O + maltohexaose => fructose + maltopentaose  (system)
   Genes: LYZL1 or AMY1B or AMY1C or AMY1A or AMY2B or AMY2A

8. Alpha-Amylase, EC 3.2.1.1
   H2O + maltopentaose => fructose + maltotetraose  (system)
   Genes: LYZL1 or AMY1B or AMY1C or AMY1A or AMY2B or AMY2A

9. Alpha-Amylase, EC 3.2.1.1
   H2O + maltotetraose => fructose + maltotriose  (system)
   Genes: LYZL1 or AMY1B or AMY1C or AMY1A or AMY2B or AMY2A

10. HMR_8581, EC 3.2.1.1, 3.2.1.20
   H2O + maltotriose => glucose + maltose  (system)
   Genes: GANC or MGAM or LYZL1 or AMY1B or AMY1C or AMY1A or AMY2B or AMY2A or GAA

11. HMR_3989, EC 3.2.1.20
   H2O + maltose => 2 glucose  (system)
   Genes: CAPN3 or GAA or ENSG00000179087 or GANC or MGAM or GANC or MGAM or GAA

12. Alpha-Amylase, EC 3.2.1.1
   H2O + maltose => 2 fructose  (system)
   Genes: LYZL1 or AMY1B or AMY1C or AMY1A or AMY2B or AMY2A

13. Alpha-Amylase, EC 3.2.1.1
   H2O + maltotriose => fructose + maltose  (system)
   Genes: LYZL1 or AMY1B or AMY1C or AMY1A or AMY2B or AMY2A

14. Alpha-Amylase, EC 3.2.1.1
   H2O + maltotetraose => glucose + maltotriose  (system)
   Genes: LYZL1 or AMY1B or AMY1C or AMY1A or AMY2B or AMY2A

15. Alpha-Amylase, EC 3.2.1.1
   H2O + maltopentaose => glucose + maltotetraose  (system)
   Genes: LYZL1 or AMY1B or AMY1C or AMY1A or AMY2B or AMY2A

16. Alpha-Amylase, EC 3.2.1.1
   H2O + maltohexaose => glucose + maltopentaose  (system)
   Genes: LYZL1 or AMY1B or AMY1C or AMY1A or AMY2B or AMY2A

17. Alpha-Amylase, EC 3.2.1.1
   H2O + maltoheptaose => glucose + maltohexaose  (system)
   Genes: LYZL1 or AMY1B or AMY1C or AMY1A or AMY2B or AMY2A

18. Alpha-Amylase, EC 3.2.1.1
   2 H2O + maltononaose => 2 glucose + maltoheptaose  (system)
   Genes: LYZL1 or AMY1B or AMY1C or AMY1A or AMY2B or AMY2A

19. HMR_8569, EC 3.2.1.1
   H2O + maltodecaose => glucose + maltononaose  (system)
   Genes: LYZL1 or AMY1B or AMY1C or AMY1A or AMY2B or AMY2A

20. HMR_8583, EC 3.2.1.3
   8 H2O + starch structure 1 => 8 glucose + starch structure 2  (system)
   Genes: MGAM

21. HMR_8584, EC 3.2.1.10
   H2O + starch structure 2 => glucose + maltose  (system)
   Genes: SI

22. HMR_5395, EC 2.4.1.186
   glycogenin + 8 UDP-glucose => glycogenin G8 + 8 UDP  (system)
   Genes: GYG2 or GYG1

23. HMR_5396, EC 2.4.1.11
   glycogenin G8 + 3 UDP-glucose => glycogenin G11 + 3 UDP  (system)
   Genes: GYG2 or GYS1 or GYS2 or GYG1

24. HMR_5397, EC 2.4.1.18
   glycogenin G11 => glycogenin G4G7  (system)
   Genes: GBE1

25. HMR_5398, EC 2.4.1.1
   glycogenin G4G7 + 3 Pi => 3 glucose-1-phosphate + glycogenin G4G4  (system)
   Genes: PYGM or PYGL or PYGB

26. 3-Phospho-D-Glyceroyl-Phosphate:Alpha-D-Glucose-1-Phosphate 6-Phosphotransferase, EC 2.7.1.106
   1,3-bisphospho-D-glycerate + glucose-1-phosphate => 3-phospho-D-glycerate + glucose-1,6-bisphosphate  (system)
   Genes: PGM2L1

27. HMR_5399, EC 2.4.1.25
   glycogenin G4G4 => glycogenin G7G1  (system)
   Genes: AGL

28. HMR_5400, EC 3.2.1.33
   glycogenin G7G1 + H2O => glucose + glycogenin G7  (system)
   Genes: AGL

29. HMR_5401, EC 2.4.1.1
   glycogenin G7 + 7 Pi => 7 glucose-1-phosphate + glycogenin  (system)
   Genes: PYGM or PYGL or PYGB

Genes: CAPN3, GAA, ENSG00000179087, GANC, MGAM, UGDH, TREH, PGGHG, GYG2, GYG1, GYS1, GYS2, PPP1R3B, PPP1R3C, GBE1, PYGM, PYGL, PYGB, AGL, LYZL1, AMY1B, AMY1C, AMY1A, AMY2B, AMY2A, SI, PGM2L1

Subsystem: Starch and sucrose metabolism